Pathway: Metabolic pathways - Pollicipes pollicipes (gooseneck barnacle) (part 8 of 10)
KEGG pathway ppoi01100
Organism: Pollicipes pollicipes (gooseneck barnacle) (Eukaryotes > Animals > other Arthropods > Crustaceans)
Genes are placed on KEGG's reference pathway by orthology. The organism may not use every step.

[Further reactions]
  Pregnenolone <=> 3beta-Hydroxypregn-5-en-20-one sulfate. Pregnenolone + Sulfate <=> 3beta-Hydroxypregn-5-en-20-one sulfate + H2O (R08942, EC 3.1.6.2). Catalysed by steryl-sulfatase: 119092828, 119092835, 119113545, 119114234, 119114235, 119114276.
  Pregnenolone <=> 3beta-Hydroxypregn-5-en-20-one sulfate. Pregnenolone + 3'-Phosphoadenylyl sulfate <=> 3beta-Hydroxypregn-5-en-20-one sulfate + Adenosine 3',5'-bisphosphate (R08978, EC 2.8.2.2). Catalysed by alcohol sulfotransferase: 119104722.
  Androstenedione <=> 5alpha-Androstane-3,17-dione. 5alpha-Androstane-3,17-dione + NADP+ <=> Androstenedione + NADPH + H+ (R10242, EC 1.3.1.22). Catalysed by 3-oxo-5-alpha-steroid 4-dehydrogenase 1: 119103408; 3-oxo-5-alpha-steroid 4-dehydrogenase 3 / polyprenol reductase: 119091273.
  Androsterone <=> Androsterone glucuronide. Androsterone + UDP-glucuronate <=> Androsterone glucuronide + UDP (R02478, EC 2.4.1.17). Catalysed by glucuronosyltransferase: 119099827, 119099833, 119099836, 119111898, 119113111, 119114080.
  Dehydroepiandrosterone <=> Dehydroepiandrosterone sulfate. Dehydroepiandrosterone sulfate + H2O <=> Dehydroepiandrosterone + Sulfate (R03404, EC 3.1.6.2). Catalysed by steryl-sulfatase: 119092828, 119092835, 119113545, 119114234, 119114235, 119114276.
  Dehydroepiandrosterone <=> Dehydroepiandrosterone sulfate. 3'-Phosphoadenylyl sulfate + Dehydroepiandrosterone <=> Adenosine 3',5'-bisphosphate + Dehydroepiandrosterone sulfate (R03405, EC 2.8.2.2). Catalysed by alcohol sulfotransferase: 119104722.
  Estrone <=> Estradiol-17beta. Estradiol-17beta + NAD+ <=> Estrone + NADH + H+ (R02352, EC 1.1.1.62). Catalysed by 17beta-estradiol 17-dehydrogenase / very-long-chain 3-oxoacyl-CoA reductase: 119112715, 119113137; 17beta-estradiol 17-dehydrogenase / 3alpha(17beta)-hydroxysteroid dehydrogenase (NAD+) / 3-oxoacyl-[acyl-carrier protein] reductase alpha subunit: 119095669, 119109603.
  Estriol <=> 16alpha-Hydroxyestrone. Estriol + NAD+ <=> 16alpha-Hydroxyestrone + NADH + H+ (R04681, EC 1.1.1.62). Catalysed by 17beta-estradiol 17-dehydrogenase / very-long-chain 3-oxoacyl-CoA reductase: 119112715, 119113137; 17beta-estradiol 17-dehydrogenase / 3alpha(17beta)-hydroxysteroid dehydrogenase (NAD+) / 3-oxoacyl-[acyl-carrier protein] reductase alpha subunit: 119095669, 119109603.
  Estriol <=> 16alpha-Hydroxyestrone. Estriol + NADP+ <=> 16alpha-Hydroxyestrone + NADPH + H+ (R04682, EC 1.1.1.62). Catalysed by 17beta-estradiol 17-dehydrogenase / very-long-chain 3-oxoacyl-CoA reductase: 119112715, 119113137; 17beta-estradiol 17-dehydrogenase / 3alpha(17beta)-hydroxysteroid dehydrogenase (NAD+) / 3-oxoacyl-[acyl-carrier protein] reductase alpha subunit: 119095669, 119109603.
  Estrone <=> Estradiol-17beta. Estradiol-17beta + NADP+ <=> Estrone + NADPH + H+ (R02353, EC 1.1.1.62). Catalysed by 17beta-estradiol 17-dehydrogenase / very-long-chain 3-oxoacyl-CoA reductase: 119112715, 119113137; 17beta-estradiol 17-dehydrogenase / 3alpha(17beta)-hydroxysteroid dehydrogenase (NAD+) / 3-oxoacyl-[acyl-carrier protein] reductase alpha subunit: 119095669, 119109603.
  Estrone <=> 16alpha-Hydroxyestrone. Estrone + H+ + Oxygen + NADPH <=> 16alpha-Hydroxyestrone + NADP+ + H2O (R02356, EC 1.14.14.1). Catalysed by cytochrome P450 family 3 subfamily A: 119091548, 119091910, 119092516, 119095550, 119095862, 119096334, 119096766, 119096767, 119096808, 119097136, 119097363, 119103773, 119105682, 119108907, 119112164, 119114109, 119114281, 119114282, 119114298, 119114354, 119114363, 119114377, 119114393.
  Thymine <=> Thymidine. Thymidine + Orthophosphate <=> Thymine + 2-Deoxy-D-ribose 1-phosphate (R01570, EC 2.4.2.4). Catalysed by thymidine phosphorylase: 119091372, 119092382.
  Thymidine <=> dTMP. ATP + Thymidine <=> ADP + dTMP (R01567, EC 2.7.1.145, 2.7.1.21). Catalysed by thymidine kinase: 119105471, 119106442, 119107863, 119113862, 119113866; deoxynucleoside kinase: 119101655.
  dTTP <=> dTMP. dTTP + H2O <=> dTMP + Diphosphate (R11323, EC 3.6.1.9). Catalysed by ectonucleotide pyrophosphatase/phosphodiesterase family member 1/3: 119097775, 119099741, 119101849.
  Thymidine <=> dTMP. dTMP + H2O <=> Thymidine + Orthophosphate (R01569, EC 3.1.3.5, 3.1.3.89). Catalysed by 5'-nucleotidase: 119099105, 119099109, Nt5b; 5'-deoxynucleotidase: 119096294, 119096581; 5'-nucleotidase: 119094971, 119098061, 119098738, 119099017, 119101514, 119106797, 119109482, 119113633, 119113912, 119114168.
  HCO3- <=> CO2. HCO3- + H+ <=> CO2 + H2O (R10092, EC 4.2.1.1). Catalysed by carbonic anhydrase: 119093876, 119094282, 119094283, 119094286, 119094289, 119099429, 119111850; carbonic anhydrase: 119097005, 119097061; carbonic anhydrase 2: 119090688, 119090689, 119093089, 119094284, 119105749, 119105788, 119106102; carbonic anhydrase 4: 119098476, 119099392, 119112826, 119113143.
  Starch <=> Dextrin. Starch <=> Dextrin + Maltose (R02112, EC 3.2.1.1). Catalysed by alpha-amylase: 119103788.
  Maltodextrin <=> Maltose. Maltodextrin + H2O <=> Maltose (R11262, EC 3.2.1.1). Catalysed by alpha-amylase: 119103788.
  Maltose <=> D-Glucose. Maltose + H2O <=> 2 D-Glucose (R00028, EC 3.2.1.20). Catalysed by alpha-glucosidase: 119095322, 119100601, 119110207.
  S-Adenosyl-L-homocysteine <=> S-Adenosyl-L-methionine. S-Adenosyl-L-methionine + Glycine <=> S-Adenosyl-L-homocysteine + Sarcosine (R00367, EC 2.1.1.20). Catalysed by glycine N-methyltransferase: 119093211, 119093213.
  6-Pyruvoyltetrahydropterin <=> 6-Lactoyl-5,6,7,8-tetrahydropterin. 6-Lactoyl-5,6,7,8-tetrahydropterin + NADP+ <=> 6-Pyruvoyltetrahydropterin + NADPH + H+ (R04285, EC 1.1.1.21). Catalysed by aldehyde reductase: 119092944, 119092945, 119092948, 119109419.
  6-Lactoyl-5,6,7,8-tetrahydropterin <=> Tetrahydrobiopterin. Tetrahydrobiopterin + NADP+ <=> 6-Lactoyl-5,6,7,8-tetrahydropterin + NADPH + H+ (R01813, EC 1.1.1.153). Catalysed by sepiapterin reductase: 119093596.
  Tetrahydrobiopterin <=> Dihydrobiopterin. Dihydrobiopterin + NADH + H+ <=> Tetrahydrobiopterin + NAD+ (R01793, EC 1.5.1.34). Catalysed by dihydropteridine reductase: 119089493, 119090621.
  7,8-Dihydrobiopterin <=> Sepiapterin. 7,8-Dihydrobiopterin + NADP+ <=> Sepiapterin + NADPH + H+ (R02975, EC 1.1.1.153). Catalysed by sepiapterin reductase: 119093596.
  Tetrahydrobiopterin <=> Dihydrobiopterin. Dihydrobiopterin + NADPH + H+ <=> Tetrahydrobiopterin + NADP+ (R01794, EC 1.5.1.34). Catalysed by dihydropteridine reductase: 119089493, 119090621.
  Tetrahydrobiopterin <=> 4a-Hydroxytetrahydrobiopterin. L-Phenylalanine + Tetrahydrobiopterin + Oxygen <=> L-Tyrosine + 4a-Hydroxytetrahydrobiopterin (R07211, EC 1.14.16.1). Catalysed by phenylalanine-4-hydroxylase: 119106973, 119106983.
  4a-Hydroxytetrahydrobiopterin <=> Dihydrobiopterin. 4a-Hydroxytetrahydrobiopterin <=> Dihydrobiopterin + H2O (R04734, EC 4.2.1.96). Catalysed by 4a-hydroxytetrahydrobiopterin dehydratase: 119109226, 119111010, 119113457, 119114077.
  Tetrahydrobiopterin <=> 4a-Hydroxytetrahydrobiopterin. L-Tyrosine + Tetrahydrobiopterin + Oxygen <=> 3,4-Dihydroxy-L-phenylalanine + 4a-Hydroxytetrahydrobiopterin (R07212, EC 1.14.16.2). Catalysed by tyrosine 3-monooxygenase: ple.
  Tetrahydrobiopterin <=> 4a-Hydroxytetrahydrobiopterin. L-Tryptophan + Tetrahydrobiopterin + Oxygen <=> 5-Hydroxy-L-tryptophan + 4a-Hydroxytetrahydrobiopterin (R07213, EC 1.14.16.4). Catalysed by tryptophan 5-monooxygenase: 119113741, 119113797, 119114133.
  Tetrahydrobiopterin <=> 6-(1'-Hydroxy-2'-oxopropyl)-tetrahydropterin. Tetrahydrobiopterin + NADP+ <=> 6-(1'-Hydroxy-2'-oxopropyl)-tetrahydropterin + NADPH + H+ (R11764, EC 1.1.1.21). Catalysed by aldehyde reductase: 119092944, 119092945, 119092948, 119109419.
  6-(1'-Hydroxy-2'-oxopropyl)-tetrahydropterin <=> 6-Pyruvoyltetrahydropterin. 6-(1'-Hydroxy-2'-oxopropyl)-tetrahydropterin + NADP+ <=> 6-Pyruvoyltetrahydropterin + NADPH + H+ (R11763, EC 1.1.1.153). Catalysed by sepiapterin reductase: 119093596.
  Tetrahydrobiopterin <=> 7,8-Dihydrobiopterin. Tetrahydrobiopterin + NADP+ <=> 7,8-Dihydrobiopterin + NADPH + H+ (R11765, EC 1.5.1.3). Catalysed by dihydrofolate reductase: 119103483, 119103498, 119103783.
  Tyramine <=> 4-Hydroxyphenylacetaldehyde. Tyramine + H2O + Oxygen <=> 4-Hydroxyphenylacetaldehyde + Ammonia + Hydrogen peroxide (R02382, EC 1.4.3.4). Catalysed by monoamine oxidase: 119113511, 119113951.
  Very-long-chain acyl-CoA <=> Very-long-chain trans-2,3-dehydroacyl-CoA. Very-long-chain acyl-CoA + NADP+ <=> Very-long-chain trans-2,3-dehydroacyl-CoA + NADPH + H+ (R10828, EC 1.3.1.93). Catalysed by very-long-chain enoyl-CoA reductase: Sc2 (119098659).
  Sphinganine <=> Sphinganine 1-phosphate. ATP + Sphinganine <=> ADP + Sphinganine 1-phosphate (R02976, EC 2.7.1.91). Catalysed by sphingosine kinase: 119113662.
  Sphinganine 1-phosphate <=> Ethanolamine phosphate. Sphinganine 1-phosphate <=> Ethanolamine phosphate + Hexadecanal (R02464, EC 4.1.2.27). Catalysed by sphinganine-1-phosphate aldolase: Sply.
  Ethanolamine phosphate <=> Acetaldehyde. Ethanolamine phosphate + H2O <=> Acetaldehyde + Ammonia + Orthophosphate (R00748, EC 4.2.3.2). Catalysed by ethanolamine-phosphate phospho-lyase: 119092169, 119096876, 119103429, 119104463, 119104497, 119104720.
  Sphinganine <=> Dihydroceramide. Dihydroceramide + H2O <=> Fatty acid + Sphinganine (R06518, EC 3.5.1.23). Catalysed by dihydroceramidase: 119096447; acid ceramidase: 119103197, 119108032; neutral ceramidase: 119104736, 119104909.
  Sphinganine <=> Sphinganine 1-phosphate. Sphinganine 1-phosphate + H2O <=> Sphinganine + Orthophosphate (R06520, EC 3.1.3.4). Catalysed by phospholipid phosphatase: 119090169, 119091459, 119091752; sphingosine-1-phosphate phosphatase 1: 119108022.
  Phytosphingosine <=> Phytoceramide. Phytoceramide + H2O <=> Fatty acid + Phytosphingosine (R06528, EC 3.5.1.23). Catalysed by acid ceramidase: 119103197, 119108032; neutral ceramidase: 119104736, 119104909.
  N-Acylsphingosine <=> Ceramide 1-phosphate. ATP + N-Acylsphingosine <=> ADP + Ceramide 1-phosphate (R01495, EC 2.7.1.138). Catalysed by ceramide kinase: 119091606, 119091612, 119091623.
  N-Acylsphingosine <=> Sphingosine. Acyl-CoA + Sphingosine <=> CoA + N-Acylsphingosine (R01496, EC 2.3.1.291). Catalysed by sphingoid base N-palmitoyltransferase: schlank.
  Sphingosine <=> Sphingosine 1-phosphate. Sphingosine 1-phosphate + H2O <=> Sphingosine + Orthophosphate (R06521, EC 3.1.3.4). Catalysed by phospholipid phosphatase: 119090169, 119091459, 119091752; sphingosine-1-phosphate phosphatase 1: 119108022.
  N-Acylsphingosine <=> Glucosylceramide. Glucosylceramide + H2O <=> D-Glucose + N-Acylsphingosine (R01498, EC 3.2.1.45). Catalysed by glucosylceramidase: 119094479, 119113871, 119114254; non-lysosomal glucosylceramidase: 119100894.
  N-Acylsphingosine <=> Sphingomyelin. Sphingomyelin + H2O <=> N-Acylsphingosine + Choline phosphate (R02541, EC 3.1.4.12). Catalysed by sphingomyelin phosphodiesterase: 119099869, 119100273, 119107690, 119108956, 119112627; sphingomyelin phosphodiesterase 2: 119101232, 119101471; sphingomyelin phosphodiesterase 4: 119098166.
  N-Acylsphingosine <=> Ceramide 1-phosphate. Ceramide 1-phosphate + H2O <=> N-Acylsphingosine + Orthophosphate (R06522, EC 3.1.3.4). Catalysed by phospholipid phosphatase: 119090169, 119091459, 119091752; sphingosine-1-phosphate phosphatase 1: 119108022.
  N-Acylsphingosine <=> Sphingomyelin. N-Acylsphingosine + Phosphatidylcholine <=> Sphingomyelin + 1,2-Diacyl-sn-glycerol (R08969, EC 2.7.8.27). Catalysed by sphingomyelin synthase / ceramide phosphoethanolamine synthase / phosphatidylethanolamine phospholipase C: 119093940.
  S-(Hydroxymethyl)glutathione <=> S-Formylglutathione. S-(Hydroxymethyl)glutathione + NAD+ <=> S-Formylglutathione + NADH + H+ (R06983, EC 1.1.1.284). Catalysed by S-(hydroxymethyl)glutathione dehydrogenase / alcohol dehydrogenase: Fdh.
  S-Formylglutathione <=> Formate. S-Formylglutathione + H2O <=> Formate + Glutathione (R00527, EC 3.1.2.12). Catalysed by S-formylglutathione hydrolase: 119102536, 119102537.
  (GlcNAc)2 (Man)5 (Asn)1 <=> (GlcNAc)3 (Man)5 (Asn)1. UDP-N-acetyl-D-glucosamine + G00012 <=> UDP + G00013 (R05983, EC 2.4.1.101). Catalysed by alpha-1,3-mannosyl-glycoprotein beta-1,2-N-acetylglucosaminyltransferase: Mgat1 (119109633).
  (GalNAc)2 (GlcA)1 (S)2 <=> DWA-2. G12336 + H2O <=> DWA-2 + N-Acetylgalactosamine 4-sulfate (R07825, EC 3.2.1.35). Catalysed by hyaluronoglucosaminidase: 119093845, 119109375, 119110684, 119113420, 119113785, 119113786.
  Molybdoenzyme molybdenum cofactor <=> Thio-molybdenum cofactor. Molybdoenzyme molybdenum cofactor + L-Cysteine + Reduced acceptor + H+ <=> Thio-molybdenum cofactor + L-Alanine + H2O + Acceptor (R11583, EC 2.8.1.9). Catalysed by molybdenum cofactor sulfurtransferase: mal (119103164).
  Dopamine <=> 3,4-Dihydroxyphenylacetaldehyde. Dopamine + H2O + Oxygen <=> 3,4-Dihydroxyphenylacetaldehyde + Ammonia + Hydrogen peroxide (R04300, EC 1.4.3.4). Catalysed by monoamine oxidase: 119113511, 119113951.
  3-Methoxytyramine <=> 3-Methoxy-4-hydroxyphenylacetaldehyde. 3-Methoxytyramine + H2O + Oxygen <=> 3-Methoxy-4-hydroxyphenylacetaldehyde + Hydrogen peroxide + Ammonia (R04890, EC 1.4.3.4). Catalysed by monoamine oxidase: 119113511, 119113951.
  3-Methoxy-4-hydroxyphenylacetaldehyde <=> Homovanillate. 3-Methoxy-4-hydroxyphenylacetaldehyde + NAD+ + H2O <=> Homovanillate + NADH + H+ (R04888, EC 1.2.1.5). Catalysed by aldehyde dehydrogenase (NAD(P)+): 119090350, 119090352, 119111757.
  3-Methoxy-4-hydroxyphenylacetaldehyde <=> Homovanillate. 3-Methoxy-4-hydroxyphenylacetaldehyde + NADP+ + H2O <=> Homovanillate + NADPH + H+ (R04889, EC 1.2.1.5). Catalysed by aldehyde dehydrogenase (NAD(P)+): 119090350, 119090352, 119111757.
  gamma-L-Glutamyl-L-cysteine <=> 5-Oxoproline + L-Cysteine (R02743, EC 4.3.2.9). Catalysed by gamma-glutamylcyclotransferase: 119098864.
  5-Oxoproline <=> L-Glutamate. ATP + 5-Oxoproline + 2 H2O <=> ADP + Orthophosphate + L-Glutamate (R00251, EC 3.5.2.9). Catalysed by 5-oxoprolinase (ATP-hydrolysing): 119089441, 119089825.
  Propanoate <=> Propanoyl-CoA. ATP + Propanoate + CoA <=> AMP + Diphosphate + Propanoyl-CoA (R00925, EC 6.2.1.1). Catalysed by acetyl-CoA synthetase: 119099256, 119103660, 119103671, 119105811.
  D-Tagatose 6-phosphate <=> D-Tagatose 1,6-bisphosphate. D-Tagatose 6-phosphate + ATP <=> D-Tagatose 1,6-bisphosphate + ADP (R03236, EC 2.7.1.11). Catalysed by 6-phosphofructokinase 1: Pfk.
  D-Tagatose 6-phosphate <=> D-Tagatose 1,6-bisphosphate. CTP + D-Tagatose 6-phosphate <=> CDP + D-Tagatose 1,6-bisphosphate (R03237, EC 2.7.1.11). Catalysed by 6-phosphofructokinase 1: Pfk.
  D-Tagatose 6-phosphate <=> D-Tagatose 1,6-bisphosphate. UTP + D-Tagatose 6-phosphate <=> UDP + D-Tagatose 1,6-bisphosphate (R03238, EC 2.7.1.11). Catalysed by 6-phosphofructokinase 1: Pfk.
  D-Tagatose 6-phosphate <=> D-Tagatose 1,6-bisphosphate. ITP + D-Tagatose 6-phosphate <=> IDP + D-Tagatose 1,6-bisphosphate (R03239, EC 2.7.1.11). Catalysed by 6-phosphofructokinase 1: Pfk.
  D-myo-Inositol 1,4,5-trisphosphate <=> 1D-myo-Inositol 1,4-bisphosphate. D-myo-Inositol 1,4,5-trisphosphate + H2O <=> 1D-myo-Inositol 1,4-bisphosphate + Orthophosphate (R03394, EC 3.1.3.56). Catalysed by inositol polyphosphate 5-phosphatase INPP5A: 119089553, 119114953; inositol polyphosphate 5-phosphatase INPP5J/K: 119109930, 119109932.
  1D-myo-Inositol 1,4-bisphosphate <=> myo-Inositol 4-phosphate. 1D-myo-Inositol 1,4-bisphosphate + H2O <=> myo-Inositol 4-phosphate + Orthophosphate (R03393, EC 3.1.3.57). Catalysed by inositol polyphosphate 1-phosphatase: 119114520.
  myo-Inositol 4-phosphate <=> myo-Inositol. myo-Inositol 4-phosphate + H2O <=> myo-Inositol + Orthophosphate (R01186, EC 3.1.3.25). Catalysed by myo-inositol-1(or 4)-monophosphatase: 119109514, 119110423.
  D-myo-Inositol 1,4,5-trisphosphate <=> 1D-myo-Inositol 1,3,4,5-tetrakisphosphate. 1D-myo-Inositol 1,3,4,5-tetrakisphosphate + H2O <=> D-myo-Inositol 1,4,5-trisphosphate + Orthophosphate (R03434, EC 3.1.3.62). Catalysed by multiple inositol-polyphosphate phosphatase / 2,3-bisphosphoglycerate 3-phosphatase: 119114274, 119114287, 119114299.
  D-myo-Inositol 1,4,5-trisphosphate <=> 1D-myo-Inositol 1,4,5,6-tetrakisphosphate. ATP + D-myo-Inositol 1,4,5-trisphosphate <=> ADP + 1D-myo-Inositol 1,4,5,6-tetrakisphosphate (R05800, EC 2.7.1.151). Catalysed by inositol-polyphosphate multikinase: 119090459.
  1D-myo-Inositol 1,4,5,6-tetrakisphosphate <=> 1D-myo-Inositol 1,3,4,5,6-pentakisphosphate. ATP + 1D-myo-Inositol 1,4,5,6-tetrakisphosphate <=> ADP + 1D-myo-Inositol 1,3,4,5,6-pentakisphosphate (R05801, EC 2.7.1.151). Catalysed by inositol-polyphosphate multikinase: 119090459.
  4-Aminobutyraldehyde <=> 4-Aminobutanoate. 4-Aminobutyraldehyde + NADP+ + H2O <=> 4-Aminobutanoate + NADPH + H+ (R01986, EC 1.2.1.3). Catalysed by aldehyde dehydrogenase (NAD+): 119091713, 119113687, 119113735; aldehyde dehydrogenase family 9 member A1: 119110450, 119110456; aldehyde dehydrogenase family 7 member A1: Aldh7A1.
  4-Aminobutyraldehyde <=> 4-Aminobutanoate. 4-Aminobutyraldehyde + NAD+ + H2O <=> 4-Aminobutanoate + NADH + H+ (R02549, EC 1.2.1.3). Catalysed by aldehyde dehydrogenase (NAD+): 119091713, 119113687, 119113735; aldehyde dehydrogenase family 9 member A1: 119110450, 119110456; aldehyde dehydrogenase family 7 member A1: Aldh7A1.
  Putrescine <=> N-Acetylputrescine. Acetyl-CoA + Putrescine <=> CoA + N-Acetylputrescine (R01154, EC 2.3.1.57). Catalysed by diamine N-acetyltransferase: 119112760.
  Spermidine <=> Spermine. S-Adenosylmethioninamine + Spermidine <=> 5'-Methylthioadenosine + Spermine (R02869, EC 2.5.1.22). Catalysed by spermine synthase: 119100881, 119100882.
  5-Hydroxy-N-formylkynurenine <=> 5-Hydroxykynurenine. 5-Hydroxy-N-formylkynurenine + H2O <=> 5-Hydroxykynurenine + Formate (R04911, EC 3.5.1.9). Catalysed by arylformamidase: KFase.
  L-Noradrenaline <=> 3,4-Dihydroxymandelaldehyde. L-Noradrenaline + H2O + Oxygen <=> 3,4-Dihydroxymandelaldehyde + Ammonia + Hydrogen peroxide (R02532, EC 1.4.3.4). Catalysed by monoamine oxidase: 119113511, 119113951.
  3,4-Dihydroxymandelaldehyde <=> L-Adrenaline. L-Adrenaline + H2O + Oxygen <=> 3,4-Dihydroxymandelaldehyde + Methylamine + Hydrogen peroxide (R02919, EC 1.4.3.4). Catalysed by monoamine oxidase: 119113511, 119113951.
  L-Metanephrine <=> 3-Methoxy-4-hydroxyphenylglycolaldehyde. L-Metanephrine + H2O + Oxygen <=> 3-Methoxy-4-hydroxyphenylglycolaldehyde + Hydrogen peroxide + Methylamine (R04894, EC 1.4.3.4). Catalysed by monoamine oxidase: 119113511, 119113951.
  3-Methoxy-4-hydroxyphenylglycolaldehyde <=> 3-Methoxy-4-hydroxymandelate. 3-Methoxy-4-hydroxyphenylglycolaldehyde + NAD+ + H2O <=> 3-Methoxy-4-hydroxymandelate + NADH + H+ (R04891, EC 1.2.1.5). Catalysed by aldehyde dehydrogenase (NAD(P)+): 119090350, 119090352, 119111757.
  3-Methoxy-4-hydroxyphenylglycolaldehyde <=> 3-Methoxy-4-hydroxymandelate. 3-Methoxy-4-hydroxyphenylglycolaldehyde + NADP+ + H2O <=> 3-Methoxy-4-hydroxymandelate + NADPH + H+ (R04892, EC 1.2.1.5). Catalysed by aldehyde dehydrogenase (NAD(P)+): 119090350, 119090352, 119111757.
  3,4-Dihydroxymandelaldehyde <=> 3,4-Dihydroxyphenylethyleneglycol. 3,4-Dihydroxyphenylethyleneglycol + NAD+ <=> 3,4-Dihydroxymandelaldehyde + NADH + H+ (R04880, EC 1.1.1.1). Catalysed by S-(hydroxymethyl)glutathione dehydrogenase / alcohol dehydrogenase: Fdh.
  3,4-Dihydroxymandelaldehyde <=> 3,4-Dihydroxymandelate. 3,4-Dihydroxymandelaldehyde + NAD+ + H2O <=> 3,4-Dihydroxymandelate + NADH + H+ (R04882, EC 1.2.1.5). Catalysed by aldehyde dehydrogenase (NAD(P)+): 119090350, 119090352, 119111757.
  3,4-Dihydroxymandelaldehyde <=> 3,4-Dihydroxymandelate. 3,4-Dihydroxymandelaldehyde + NADP+ + H2O <=> 3,4-Dihydroxymandelate + NADPH + H+ (R04883, EC 1.2.1.5). Catalysed by aldehyde dehydrogenase (NAD(P)+): 119090350, 119090352, 119111757.
  L-Normetanephrine <=> 3-Methoxy-4-hydroxyphenylglycolaldehyde. L-Normetanephrine + H2O + Oxygen <=> 3-Methoxy-4-hydroxyphenylglycolaldehyde + Ammonia + Hydrogen peroxide (R04893, EC 1.4.3.4). Catalysed by monoamine oxidase: 119113511, 119113951.
  L-Glutamate 5-semialdehyde <=> L-Glutamate. L-Glutamate 5-semialdehyde + NAD+ + H2O <=> L-Glutamate + NADH + H+ (R00245, EC 1.2.1.88). Catalysed by 1-pyrroline-5-carboxylate dehydrogenase: P5CDh1.
  3'-Phosphoadenylyl sulfate <=> Adenylyl sulfate. 3'-Phosphoadenylyl sulfate + H2O <=> Adenylyl sulfate + Orthophosphate (R00508, EC 3.1.3.7). Catalysed by 3'(2'), 5'-bisphosphate nucleotidase: 119112075.
  D-Galactose <=> Galactitol. D-Galactose + NADH + H+ <=> Galactitol + NAD+ (R01093, EC 1.1.1.21). Catalysed by aldehyde reductase: 119092944, 119092945, 119092948, 119109419.
  D-Galactose <=> Galactitol. D-Galactose + NADPH + H+ <=> Galactitol + NADP+ (R01095, EC 1.1.1.21). Catalysed by aldehyde reductase: 119092944, 119092945, 119092948, 119109419.
  Lactose <=> alpha-D-Glucose + D-Galactose. Lactose + H2O <=> alpha-D-Glucose + D-Galactose (R01678, EC 3.2.1.23). Catalysed by beta-galactosidase: 119097868, 119101310, 119106128.
  Raffinose <=> Sucrose. Raffinose + H2O <=> D-Galactose + Sucrose (R01103, EC 3.2.1.22). Catalysed by alpha-galactosidase: 119092971.
  Melibiose <=> D-Glucose. Melibiose + H2O <=> D-Galactose + D-Glucose (R01101, EC 3.2.1.22). Catalysed by alpha-galactosidase: 119092971.
  D-Gal alpha 1->6D-Gal alpha 1->6D-Glucose <=> D-Galactose. D-Gal alpha 1->6D-Gal alpha 1->6D-Glucose + H2O <=> D-Galactose + Melibiose (R05549, EC 3.2.1.22). Catalysed by alpha-galactosidase: 119092971.
  Raffinose <=> Stachyose. Stachyose + H2O <=> Raffinose + D-Galactose (R03634, EC 3.2.1.22). Catalysed by alpha-galactosidase: 119092971.
  1-Alkyl-2-acylglycerol <=> 1-Alkyl-2-acylglycerophosphoethanolamine. CDP-ethanolamine + 1-Alkyl-2-acylglycerol <=> CMP + 1-Alkyl-2-acylglycerophosphoethanolamine (R06364, EC 2.7.8.1). Catalysed by ethanolaminephosphotransferase: 119106318, bbc, 119111033, 119111035.
  sn-Glycerol 3-phosphate <=> Glycerone phosphate. sn-Glycerol 3-phosphate + NAD+ <=> Glycerone phosphate + NADH + H+ (R00842, EC 1.1.1.8). Catalysed by glycerol-3-phosphate dehydrogenase (NAD+): 119104484.
  sn-Glycerol 3-phosphate <=> Glycerol. ATP + Glycerol <=> ADP + sn-Glycerol 3-phosphate (R00847, EC 2.7.1.30). Catalysed by glycerol kinase: mri (119092574), 119093208, 119093325, 119093326.
  sn-Glycerol 3-phosphate <=> Glycerone phosphate. sn-Glycerol 3-phosphate + FAD <=> Glycerone phosphate + FADH2 (R00848, EC 1.1.5.3). Catalysed by glycerol-3-phosphate dehydrogenase: 119095960.
  Acylglycerone phosphate <=> O-Alkylglycerone phosphate. Acylglycerone phosphate + Long-chain alcohol <=> O-Alkylglycerone phosphate + Long-chain acid anion (R04311, EC 2.5.1.26). Catalysed by alkyldihydroxyacetonephosphate synthase: Agps (119103354).
  2-Acetyl-1-alkyl-sn-glycero-3-phosphocholine <=> 1-Organyl-2-lyso-sn-glycero-3-phosphocholine. Acetyl-CoA + 1-Organyl-2-lyso-sn-glycero-3-phosphocholine <=> CoA + 2-Acetyl-1-alkyl-sn-glycero-3-phosphocholine (R03437, EC 2.3.1.67). Catalysed by lysophosphatidylcholine acyltransferase / lyso-PAF acetyltransferase: 119105717, 119105832.
  1-Organyl-2-lyso-sn-glycero-3-phosphocholine <=> 1-Radyl-2-acyl-sn-glycero-3-phosphocholine. Acyl-CoA + 1-Organyl-2-lyso-sn-glycero-3-phosphocholine <=> CoA + 1-Radyl-2-acyl-sn-glycero-3-phosphocholine (R03438, EC 2.3.1.23). Catalysed by lysophosphatidylcholine acyltransferase / lyso-PAF acetyltransferase: 119105717, 119105832.
  1-Organyl-2-lyso-sn-glycero-3-phosphocholine <=> 1-Radyl-2-acyl-sn-glycero-3-phosphocholine. 1-Radyl-2-acyl-sn-glycero-3-phosphocholine + H2O <=> 1-Organyl-2-lyso-sn-glycero-3-phosphocholine + Carboxylate (R07387, EC 3.1.1.4). Catalysed by secretory phospholipase A2: GXIVsPLA2, 119094972, 119094973, 119098017, 119098462; cytosolic phospholipase A2: 119103786; calcium-independent phospholipase A2: iPLA2-VIA.
  2-Acetyl-1-alkyl-sn-glycero-3-phosphocholine <=> 1-Organyl-2-lyso-sn-glycero-3-phosphocholine. 2-Acetyl-1-alkyl-sn-glycero-3-phosphocholine + H2O <=> 1-Organyl-2-lyso-sn-glycero-3-phosphocholine + Acetate (R04452, EC 3.1.1.47). Catalysed by platelet-activating factor acetylhydrolase IB subunit alpha: 119089439, 119113029; platelet-activating factor acetylhydrolase IB subunit beta/gamma: 119100824, 119113075.
  1,2-Diacyl-sn-glycerol <=> Phosphatidate. ATP + 1,2-Diacyl-sn-glycerol <=> ADP + Phosphatidate (R02240, EC 2.7.1.107). Catalysed by diacylglycerol kinase (ATP): 119095546, 119095568, 119102586, 119102657, 119110007, Dgk (119112587), 119113655, 119114117, 119114122.
  N-Acetyl-D-glucosamine 6-phosphate <=> D-Glucosamine 6-phosphate. N-Acetyl-D-glucosamine 6-phosphate + H2O <=> D-Glucosamine 6-phosphate + Acetate (R02059, EC 3.5.1.25). Catalysed by N-acetylglucosamine-6-phosphate deacetylase: 119107843, 119108518.
  cis-4-Hydroxy-D-proline <=> 1-Pyrroline-4-hydroxy-2-carboxylate. cis-4-Hydroxy-D-proline + Oxygen <=> 1-Pyrroline-4-hydroxy-2-carboxylate + Hydrogen peroxide (R04221, EC 1.4.3.3). Catalysed by D-amino-acid oxidase: 119096798, 119097049, 119104577.
  3-(Methylthio)propanoate <=> 1,2-Dihydroxy-5-(methylthio)pent-1-en-3-one. 1,2-Dihydroxy-5-(methylthio)pent-1-en-3-one + Oxygen <=> 3-(Methylthio)propanoate + Formate + CO (R07363, EC 1.13.11.53). Catalysed by 1,2-dihydroxy-3-keto-5-methylthiopentene dioxygenase: 119096433, 119096440, 119097351, 119097355.
  Phytic acid <=> 1-Diphosinositol pentakisphosphate. ATP + Phytic acid <=> ADP + 1-Diphosinositol pentakisphosphate (R05799, EC 2.7.4.24). Catalysed by inositol-hexakisphosphate/diphosphoinositol-pentakisphosphate 1-kinase: 119098357.
  1-Diphosinositol pentakisphosphate <=> 1D-myo-Inositol 1,5-bis(diphosphate) 2,3,4,6-tetrakisphosphate. ATP + 1-Diphosinositol pentakisphosphate <=> ADP + 1D-myo-Inositol 1,5-bis(diphosphate) 2,3,4,6-tetrakisphosphate (R10548, EC 2.7.4.21). Catalysed by inositol-hexakisphosphate 5-kinase: Ip6k (119090046), 119090048.
  Phytic acid <=> 5-PP-InsP5. ATP + Phytic acid <=> ADP + 5-PP-InsP5 (R09087, EC 2.7.4.21). Catalysed by inositol-hexakisphosphate 5-kinase: Ip6k, 119090048.
  5-PP-InsP5 <=> 1D-myo-Inositol 1,5-bis(diphosphate) 2,3,4,6-tetrakisphosphate. ATP + 5-PP-InsP5 <=> ADP + 1D-myo-Inositol 1,5-bis(diphosphate) 2,3,4,6-tetrakisphosphate (R08964, EC 2.7.4.24). Catalysed by inositol-hexakisphosphate/diphosphoinositol-pentakisphosphate 1-kinase: 119098357.
  1-Acylglycerol <=> 1-Acyl-sn-glycerol 3-phosphate. ATP + 1-Acylglycerol <=> ADP + 1-Acyl-sn-glycerol 3-phosphate (R02757, EC 2.7.1.94). Catalysed by acylglycerol kinase: Mulk (119092671).
  1-Acylglycerol <=> 1,2-Diacyl-sn-glycerol. Acyl-CoA + 1-Acylglycerol <=> CoA + 1,2-Diacyl-sn-glycerol (R03755, EC 2.3.1.22). Catalysed by 2-acylglycerol O-acyltransferase 2: 119104597.
  1-Acylglycerol <=> 1,2-Diacyl-sn-glycerol. 2,3-Dehydroacyl-CoA + 1-Acylglycerol <=> CoA + 1,2-Diacyl-sn-glycerol (R03756, EC 2.3.1.22). Catalysed by 2-acylglycerol O-acyltransferase 2: 119104597.
  Lactosylceramide <=> Globotriaosylceramide. H2O + Globotriaosylceramide <=> D-Galactose + Lactosylceramide (R05961, EC 3.2.1.22). Catalysed by alpha-galactosidase: 119092971.
  Globotriaosylceramide <=> Globoside. H2O + Globoside <=> N-Acetyl-D-galactosamine + Globotriaosylceramide (R05963, EC 3.2.1.52). Catalysed by hexosaminidase: 119095883, 119097903, 119101034, 119103858.
  Globoside <=> IV4-alpha-Gal-Gb4Cer. UDP-D-galactose + Globoside <=> UDP + IV4-alpha-Gal-Gb4Cer (R11376, EC 2.4.1.228). Catalysed by lactosylceramide 4-alpha-galactosyltransferase: 119095421, 119095483, 119095787, 119095788, 119095790, 119097841, 119097843.
  NORint <=> NOR2 antigen. UDP-D-galactose + NORint <=> UDP + NOR2 antigen (R11377, EC 2.4.1.228). Catalysed by lactosylceramide 4-alpha-galactosyltransferase: 119095421, 119095483, 119095787, 119095788, 119095790, 119097841, 119097843.
  GM2 <=> GM1. GM1 + H2O <=> GM2 + D-Galactose (R06010, EC 3.2.1.23). Catalysed by beta-galactosidase: 119097868, 119101310, 119106128.
  GM3 <=> GM2. GM2 + H2O <=> GM3 + N-Acetyl-D-galactosamine (R06004, EC 3.2.1.52). Catalysed by hexosaminidase: 119095883, 119097903, 119101034, 119103858.
  Phosphatidylethanolamine <=> Phosphatidate. Phosphatidylethanolamine + H2O <=> Ethanolamine + Phosphatidate (R02051, EC 3.1.4.4). Catalysed by phospholipase D1/2: 119107080, 119107176, 119108253; phospholipase D3/4: 119092110, 119094614, 119094615.
  CDP-diacylglycerol <=> Phosphatidylglycerophosphate. CDP-diacylglycerol + sn-Glycerol 3-phosphate <=> CMP + Phosphatidylglycerophosphate (R01801, EC 2.7.8.5). Catalysed by CDP-diacylglycerol---glycerol-3-phosphate 3-phosphatidyltransferase: PGS1 (119114174).
  CDP-diacylglycerol + Phosphatidylglycerol <=> Cardiolipin. Phosphatidylglycerol + CDP-diacylglycerol <=> Cardiolipin + CMP (R02030, EC 2.7.8.41). Catalysed by cardiolipin synthase (CMP-forming): CLS (119093654).
  D-Glucose 6-phosphate <=> D-Glucose. ATP + D-Glucose <=> ADP + D-Glucose 6-phosphate (R00299, EC 2.7.1.1). Catalysed by hexokinase: 119104196, 119114765.
  D-Glucose 6-phosphate <=> D-Fructose 6-phosphate (R00771, EC 5.3.1.9). Catalysed by glucose-6-phosphate isomerase: Pgi.
  D-Glucose 6-phosphate <=> 1D-myo-Inositol 3-phosphate (R07324, EC 5.5.1.4). Catalysed by myo-inositol-1-phosphate synthase: 119090234.
  D-Ornithine <=> 5-Amino-2-oxopentanoic acid. D-Ornithine + H2O + Oxygen <=> 5-Amino-2-oxopentanoic acid + Ammonia + Hydrogen peroxide (R02457, EC 1.4.3.3). Catalysed by D-amino-acid oxidase: 119096798, 119097049, 119104577.
  Lactosylceramide <=> Glucosylceramide. Lactosylceramide + H2O <=> Glucosylceramide + D-Galactose (R03355, EC 3.2.1.23). Catalysed by beta-galactosidase: 119097868, 119101310, 119106128.
  Lactosylceramide <=> Lactosylceramide sulfate. 3'-Phosphoadenylyl sulfate + Lactosylceramide <=> Adenosine 3',5'-bisphosphate + Lactosylceramide sulfate (R12960, EC 2.8.2.11). Catalysed by galactosylceramide sulfotransferase: 119090590, 119097173, 119097175, 119097176, 119110445, 119113800, 119114225, 119114248, 119114347, 119114390.
  Lactosylceramide sulfate <=> Gangliotriaosylceramide-II3 sulfate. Gangliotriaosylceramide-II3 sulfate + H2O <=> Lactosylceramide sulfate + N-Acetyl-D-galactosamine (R12963, EC 3.2.1.52). Catalysed by hexosaminidase: 119095883, 119097903, 119101034, 119103858.
  Glutathione <=> Cys-Gly. Glutathione + H2O <=> Cys-Gly + L-Glutamate (R00494, EC 3.4.19.13). Catalysed by gamma-glutamyltranspeptidase / glutathione hydrolase / leukotriene-C4 hydrolase: 119110068, 119110284, 119112401.
